One subsystem of SRR9205614.asm1 (Gibbons-Lab/2021_microbiome_course_data), a genome-scale metabolic model of an organism or community that the file does not name: 34 reactions and 17 genes.
The model file names no subsystems; reactions are grouped by the subsystem or pathway that their identifiers have in BiGG, VMH, KEGG or MetaCyc, so a group may be only a fragment of its pathway.

1. D-alanine-D-alanine dipeptidase, EC 3.4.13.22
   D-Alanyl-D-alanine + H2O -> 2 D-Alanine  (cytosol)
   Genes: k141_73_166

2. L-alanyl-gamma-L-glutamate peptidase, EC 3.4.13.18
   L-alanine-L-glutamate + H2O -> L-Alanine + L-Glutamate  (cytosol)
   Genes: k141_82_137 or k141_87_206

3. Murein D,D-endopeptidase (murein3px4p) (periplasm)
   H2O + Two disacharide linked murein units, tripeptide crosslinked tetrapeptide (A2pm->D-ala) (middle of chain) -> Two linked disacharide tetrapeptide and tripeptide murein units (uncrosslinked, middle of chain)  (periplasm)
   Genes: k141_115_16 or k141_125_84 or k141_87_224

4. Murein lytic transglycosylase (murein4p3p) (periplasm)
   Two linked disacharide tetrapeptide and tripeptide murein units (uncrosslinked, middle of chain) -> N-Acetyl-D-glucosamine(anhydrous)N-Acetylmuramyl-tripeptide + N-Acetyl-D-glucosamine(anhydrous)N-Acetylmuramyl-tetrapeptide  (periplasm)
   Genes: k141_101_73 or k141_55_114 or k141_87_221

5. GlcNAc-anhMurNAc tripeptide transport in via proton symport (periplasm)
   N-Acetyl-D-glucosamine(anhydrous)N-Acetylmuramyl-tripeptide [periplasm] + H+ [periplasm] -> N-Acetyl-D-glucosamine(anhydrous)N-Acetylmuramyl-tripeptide [cytosol] + H+ [cytosol]
   Genes: k141_73_97

6. N-Acetyl-D-glucosamine(anhydrous)N-Acetylmuramyl-tripeptide amidase
   N-Acetyl-D-glucosamine(anhydrous)N-Acetylmuramyl-tripeptide + H2O -> L-alanine-D-glutamate-meso-2,6-diaminoheptanedioate + N-Acetyl-D-glucosamine(anhydrous)N-Acetylmuramic acid  (cytosol)
   Genes: k141_26_79

7. UDP-N-acetylmuramate:L-alanyl-gamma-D-glutamyl-meso-diaminopimelate ligase
   L-alanine-D-glutamate-meso-2,6-diaminoheptanedioate + ATP + UDP-N-acetylmuramate -> ADP + H+ + Phosphate + UDP-N-acetylmuramoyl-L-alanyl-D-gamma-glutamyl-meso-2,6-diaminopimelate  (cytosol)
   Genes: k141_77_138

8. N-Acetyl-D-glucosamine(anhydrous)N-Acetylmuramyl beta -1,4-N-acetylglucosaminidase
   N-Acetyl-D-glucosamine(anhydrous)N-Acetylmuramic acid + H2O -> N-Acetyl-D-glucosamine + 1,6-anhydrous-N-Acetylmuramate  (cytosol)
   Genes: k141_73_48

9. N-acetylglucosamine kinase, EC 2.7.1.59
   N-Acetyl-D-glucosamine + ATP -> N-Acetyl-D-glucosamine 6-phosphate + ADP + H+  (cytosol)

10. 1,6-anhydrous-N-Acetylmuramate kinase
   1,6-anhydrous-N-Acetylmuramate + ATP + H2O -> N-acetylmuramate 6-phosphate + ADP + H+  (cytosol)

11. N-Acetyl-D-glucosamine(anhydrous)N-Acetylmuramyl-tripeptide beta -1,4-N-acetylglucosaminidase
   N-Acetyl-D-glucosamine(anhydrous)N-Acetylmuramyl-tripeptide + H2O -> N-Acetyl-D-glucosamine + 1,6-anhydrous-N-Acetylmuramyl-tripeptide  (cytosol)
   Genes: k141_73_48

12. Anhydrous-N-Acetylmuramyl-tripeptide amidase
   1,6-anhydrous-N-Acetylmuramyl-tripeptide + H2O -> L-alanine-D-glutamate-meso-2,6-diaminoheptanedioate + 1,6-anhydrous-N-Acetylmuramate  (cytosol)
   Genes: k141_26_79

13. N-Acetyl-D-glucosamine(anhydrous)N-Acetylmuramyl-tetrapeptide amidase (periplasm)
   N-Acetyl-D-glucosamine(anhydrous)N-Acetylmuramyl-tetrapeptide + H2O -> L-alanine-D-glutamate-meso-2,6-diaminoheptanedioate-D-alanine + N-Acetyl-D-glucosamine(anhydrous)N-Acetylmuramic acid  (periplasm)
   Genes: k141_26_79

14. Tetrapeptide L,D-carboxypeptidase (periplasm)
   L-alanine-D-glutamate-meso-2,6-diaminoheptanedioate-D-alanine + H2O -> L-alanine-D-glutamate-meso-2,6-diaminoheptanedioate + D-Alanine  (periplasm)
   Genes: k141_115_16

15. Tripeptide (LalaDgluMdap) transport via ABC system (periplasm)
   L-alanine-D-glutamate-meso-2,6-diaminoheptanedioate [periplasm] + ATP [cytosol] + H2O [cytosol] -> L-alanine-D-glutamate-meso-2,6-diaminoheptanedioate [cytosol] + ADP [cytosol] + H+ [cytosol] + Phosphate [cytosol]

16. GlcNAc-anhMurNAc transport in via proton symport (periplasm)
   N-Acetyl-D-glucosamine(anhydrous)N-Acetylmuramic acid [periplasm] + H+ [periplasm] -> N-Acetyl-D-glucosamine(anhydrous)N-Acetylmuramic acid [cytosol] + H+ [cytosol]
   Genes: k141_73_97

17. N-Acetyl-D-glucosamine(anhydrous)N-Acetylmuramyl-tetrapeptide L,D-carboxypeptidase (periplasmic)
   N-Acetyl-D-glucosamine(anhydrous)N-Acetylmuramyl-tetrapeptide + H2O -> D-Alanine + N-Acetyl-D-glucosamine(anhydrous)N-Acetylmuramyl-tripeptide  (periplasm)
   Genes: k141_115_16

18. GlcNAc-anhMurNAc tetrapeptide transport in via proton symport (periplasm)
   N-Acetyl-D-glucosamine(anhydrous)N-Acetylmuramyl-tetrapeptide [periplasm] + H+ [periplasm] -> N-Acetyl-D-glucosamine(anhydrous)N-Acetylmuramyl-tetrapeptide [cytosol] + H+ [cytosol]
   Genes: k141_73_97

19. N-Acetyl-D-glucosamine(anhydrous)N-Acetylmuramyl-tetrapeptide amidase
   N-Acetyl-D-glucosamine(anhydrous)N-Acetylmuramyl-tetrapeptide + H2O -> L-alanine-D-glutamate-meso-2,6-diaminoheptanedioate-D-alanine + N-Acetyl-D-glucosamine(anhydrous)N-Acetylmuramic acid  (cytosol)
   Genes: k141_26_79

20. Tetrapeptide L,D-carboxypeptidase
   L-alanine-D-glutamate-meso-2,6-diaminoheptanedioate-D-alanine + H2O -> L-alanine-D-glutamate-meso-2,6-diaminoheptanedioate + D-Alanine  (cytosol)
   Genes: k141_80_122

21. UDP-N-acetylmuramate:L-alanyl-gamma-D-glutamyl-meso-diaminopimelate-D-alanine ligase
   L-alanine-D-glutamate-meso-2,6-diaminoheptanedioate-D-alanine + ATP + UDP-N-acetylmuramate -> ADP + H+ + Phosphate + UDP-N-acetylmuramoyl-L-alanyl-D-gamma-glutamyl-meso-2,6-diaminopimelate-D-alanine  (cytosol)
   Genes: k141_77_138

22. UDP-N-acetylmuramoyl-L-alanyl-D-gamma-glutamyl-meso-2,6-diaminopimelate-D-alanine L,D-carboxypeptidase
   H2O + UDP-N-acetylmuramoyl-L-alanyl-D-gamma-glutamyl-meso-2,6-diaminopimelate-D-alanine -> D-Alanine + UDP-N-acetylmuramoyl-L-alanyl-D-gamma-glutamyl-meso-2,6-diaminopimelate  (cytosol)
   Genes: k141_80_122

23. N-Acetyl-D-glucosamine(anhydrous)N-Acetylmuramyl-tetrapeptide L,D-carboxypeptidase
   N-Acetyl-D-glucosamine(anhydrous)N-Acetylmuramyl-tetrapeptide + H2O -> D-Alanine + N-Acetyl-D-glucosamine(anhydrous)N-Acetylmuramyl-tripeptide  (cytosol)
   Genes: k141_80_122

24. N-Acetyl-D-glucosamine(anhydrous)N-Acetylmuramyl-tetrapeptide beta -1,4-N-acetylglucosaminidase
   N-Acetyl-D-glucosamine(anhydrous)N-Acetylmuramyl-tetrapeptide + H2O -> N-Acetyl-D-glucosamine + 1,6-anhydrous-N-Acetylmuramyl-tetrapeptide  (cytosol)
   Genes: k141_73_48

25. Anhydrous-N-Acetylmuramyl-tetrapeptide amidase
   1,6-anhydrous-N-Acetylmuramyl-tetrapeptide + H2O -> L-alanine-D-glutamate-meso-2,6-diaminoheptanedioate-D-alanine + 1,6-anhydrous-N-Acetylmuramate  (cytosol)
   Genes: k141_26_79

26. Anhydrous-N-Acetylmuramyl-tetrapeptide L,D-carboxypeptidase
   1,6-anhydrous-N-Acetylmuramyl-tetrapeptide + H2O -> D-Alanine + 1,6-anhydrous-N-Acetylmuramyl-tripeptide  (cytosol)
   Genes: k141_80_122

27. Murein D,D-endopeptidase (murein5px4p) (periplasm)
   H2O + Two disacharide linked murein units, pentapeptide crosslinked tetrapeptide (A2pm->D-ala) (middle of chain) -> Two linked disacharide pentapeptide and tetrapeptide murein units (uncrosslinked, middle of chain)  (periplasm)
   Genes: k141_115_16 or k141_125_84 or k141_87_224

28. Murein D,D-endopeptidase (murein4px4px4p) (periplasm)
   H2O + Three disacharide linked murein units (tetrapeptide crosslinked tetrapeptide (A2pm->D-ala) & tetrapeptide corsslinked tetrapeptide (A2pm->D-ala)) (middle of chain) -> Three disacharide linked murein units (tetrapeptide crosslinked tetrapeptide (A2pm->D-ala), one uncrosslinked tetrapaptide) (middle of chain)  (periplasm)
   Genes: k141_115_16 or k141_125_84 or k141_87_224

29. Murein lytic transglycosylase (murein4px4p4p) (periplasm)
   Three disacharide linked murein units (tetrapeptide crosslinked tetrapeptide (A2pm->D-ala), one uncrosslinked tetrapaptide) (middle of chain) -> N-Acetyl-D-glucosamine(anhydrous)N-Acetylmuramyl-tetrapeptide + Two disacharide linked murein units, tetrapeptide corsslinked tetrapeptide (A2pm->D-ala) (middle of chain)  (periplasm)
   Genes: k141_101_73 or k141_55_114 or k141_87_221

30. Murein D,D-endopeptidase (murein4px4p) (periplasm)
   H2O + Two disacharide linked murein units, tetrapeptide corsslinked tetrapeptide (A2pm->D-ala) (middle of chain) -> Two linked disacharide tetrapeptide murein units (uncrosslinked, middle of chain)  (periplasm)
   Genes: k141_115_16 or k141_125_84 or k141_87_224

31. Murein lytic transglycosylase (murein4p4p) (periplasm)
   Two linked disacharide tetrapeptide murein units (uncrosslinked, middle of chain) -> 2 N-Acetyl-D-glucosamine(anhydrous)N-Acetylmuramyl-tetrapeptide  (periplasm)
   Genes: k141_101_73 or k141_55_114 or k141_87_221

32. Murein L,D-endopeptidase (murein3px3p) (periplasm)
   H2O + Two disacharide linked murein units, tripeptide crosslinked tripeptide (A2pm->A2pm) (middle of chain) -> Two linked disacharide tripeptide murein units (uncrosslinked, middle of chain)  (periplasm)
   Genes: k141_18_25 or k141_73_11 or k141_73_276 or k141_87_224

33. Murein lytic transglycosylase (murein3p3p) (periplasm)
   Two linked disacharide tripeptide murein units (uncrosslinked, middle of chain) -> 2 N-Acetyl-D-glucosamine(anhydrous)N-Acetylmuramyl-tripeptide  (periplasm)
   Genes: k141_101_73 or k141_55_114 or k141_87_221

34. Murein L,D-endopeptidase (murein5px3p) (periplasm)
   H2O + Two disacharide linked murein units, pentapeptide corsslinked tripeptide (A2pm->A2pm) (middle of chain) -> Two linked disacharide pentapeptide and tripeptide murein units (uncrosslinked, middle of chain)  (periplasm)
   Genes: k141_18_25 or k141_73_11 or k141_73_276 or k141_87_224

Genes: k141_80_122, k141_115_16, k141_26_79, k141_73_48, k141_73_97, k141_73_166, k141_82_137, k141_87_206, k141_125_84, k141_87_224, k141_18_25, k141_73_11, k141_73_276, k141_101_73, k141_55_114, k141_87_221, k141_77_138

Subsystem: Murein Recycling